One subsystem of Path2Models BMID000000141770, a genome-scale metabolic model of Thermobispora bispora (strain ATCC 19993 / DSM 43833 / CBS 139.67 / JCM 10125 / NBRC 14880 / R51): 25 reactions and 44 genes.
The model assigns no subsystems; reactions are grouped by the KEGG pathway of their KEGG reaction, so a group may be only a fragment of its pathway. Arrows are two-way because the pipeline did not curate directions.

- H2O + cis-aconitate(3-) ⇌ isocitrate(3-) in the intracellular. isocitrate hydro-lyase (cis-aconitate-forming) (EC 4.2.1.3), encoded by Tbis_2276.
- isocitrate(3-) ⇌ succinate(2-) + glyoxylate in the intracellular. isocitrate glyoxylate-lyase (succinate-forming) (EC 4.1.3.1), encoded by Tbis_1865.
- H2O + acetyl-CoA(4-) + glyoxylate ⇌ H(+) + CoA + (S)-malate in the intracellular. acetyl-CoA:glyoxylate C-acetyltransferase (thioester-hydrolysing, carboxymethyl-forming) (EC 2.3.3.9, 4.1.3.2), encoded by Tbis_1139 or MetaCyc_GHSI_1160_MONOMER.
- H(+) + NADH(2-) + oxaloacetate ⇌ NAD(+) + (S)-malate in the intracellular. (S)-malate:NAD+ oxidoreductase (EC 1.1.1.299, 1.1.1.37, 1.1.1.38), encoded by Tbis_2659.
- glycine + (6S)-5,6,7,8-tetrahydrofolate + NAD(+) ⇌ NADH(2-) + CO(2) + NH4(+) + (6R)-5,10-methylenetetrahydrofolate in the intracellular. glycine synthase (EC 1.4.4.2, 1.8.1.4, 2.1.2.10), encoded by Tbis_0960 or Tbis_0961 or MetaCyc_GHSI_1722_MONOMER.
- (6R)-5,10-methylenetetrahydrofolate + H2O + glycine ⇌ L-serine + (6S)-5,6,7,8-tetrahydrofolate in the intracellular. 5,10-Methylenetetrahydrofolate:glycine hydroxymethyltransferase (EC 2.1.2.1), encoded by Tbis_2242 or Tbis_0961 or MetaCyc_GHSI_2275_MONOMER.
- L-serine + glyoxylate ⇌ glycine + 3-hydroxypyruvate in the intracellular. L-Serine:glyoxylate aminotransferase (EC 2.6.1.45), encoded by Tbis_2242.
- H2O + 10-formyltetrahydrofolate(2-) ⇌ H(+) + formate + (6S)-5,6,7,8-tetrahydrofolate in the intracellular. 10-Formyltetrahydrofolate amidohydrolase (EC 3.5.1.10), encoded by Tbis_2544 or MetaCyc_GHSI_2584_MONOMER.
- H(+) + NADH(2-) + glyoxylate ⇌ glycolate + NAD(+) in the intracellular. Glycolate:NAD+ oxidoreductase (EC 1.1.1.26, 1.1.1.29, 1.1.1.79), encoded by Tbis_1136 or Tbis_1137 or Tbis_1138 or Tbis_2143.
- hydrogen peroxide + glyoxylate ⇌ glycolate + dioxygen in the intracellular. Glycolate:oxygen 2-oxidoreductase (EC 1.1.3.-, 1.1.3.15), encoded by Tbis_1136 or Tbis_1137 or Tbis_1138 or Tbis_2143.
- H(+) + NADPH + glyoxylate ⇌ glycolate + NADP(+) in the intracellular. glycolate:NADP+ oxidoreductase (EC 1.1.1.26, 1.1.1.79), encoded by Tbis_1136 or Tbis_1137 or Tbis_1138 or Tbis_2143.
- AH2 + glyoxylate ⇌ glycolate + an oxidized electron acceptor in the intracellular. glycolate:acceptor 2-oxidoreductase (EC 1.1.99.14), encoded by Tbis_1136 or Tbis_1137 or Tbis_1138 or Tbis_2143.
- 2 H2O + dioxygen ⇌ 2 hydrogen peroxide in the intracellular. hydrogen-peroxide:hydrogen-peroxide oxidoreductase (EC 1.11.1.21, 1.11.1.6), encoded by Tbis_0236 or MetaCyc_GHSI_243_MONOMER.
- 2 H(+) + 3-phospho-D-glycerate + 2-phosphonatoglycolate(3-) ⇌ D-ribulose 1,5-bisphosphate(4-) + dioxygen in the intracellular. D-Ribulose 1,5-bisphosphate oxygenase (EC 4.1.1.-, 4.1.1.39), encoded by Tbis_2726.
- H(+) + L-glutamine zwitterion + ADP + phosphate ⇌ NH4(+) + ATP + L-glutamate in the intracellular. L-Glutamate:ammonia ligase (ADP-forming) (EC 6.3.1.2), encoded by Tbis_1258 or Tbis_1262 or Tbis_1738 or MetaCyc_GHSI_1281_MONOMER or MetaCyc_GHSI_1285_MONOMER or MetaCyc_GHSI_1763_MONOMER.
- 2 H(+) + 2 reduced ferredoxin + 2-oxoglutarate + L-glutamine zwitterion ⇌ 2 oxidized ferredoxin + 2 L-glutamate in the intracellular. L-glutamate:ferredoxin oxidoreductase (transaminating) (EC 1.4.7.1), encoded by MetaCyc_GHSI_1481_MONOMER.
- H2O + cis-aconitate(3-) ⇌ citrate in the intracellular. citrate hydro-lyase (cis-aconitate-forming) (EC 4.2.1.3, 4.2.1.4), encoded by Tbis_2276 or MetaCyc_GHSI_2309_MONOMER.
- H2O + acetyl-CoA(4-) + oxaloacetate ⇌ H(+) + CoA + citrate in the intracellular. acetyl-CoA:oxaloacetate C-acetyltransferase (thioester-hydrolysing) (EC 2.3.3.1, 2.3.3.3, 4.1.3.7), encoded by Tbis_0520 or Tbis_0663 or Tbis_3004 or MetaCyc_GHSI_534_MONOMER or MetaCyc_GHSI_678_MONOMER.
- CoA + acetoacetyl-CoA(4-) ⇌ 2 acetyl-CoA(4-) in the intracellular. Acetyl-CoA:acetyl-CoA C-acetyltransferase (EC 2.3.1.16, 2.3.1.9), encoded by Tbis_0433 or Tbis_0531 or Tbis_0917 or Tbis_1802 or Tbis_3121.
- H(+) + 3-phospho-D-glycerate + ADP ⇌ D-glycerate + ATP in the intracellular. ATP:(R)-glycerate 3-phosphotransferase (EC 2.7.1.31), encoded by Tbis_2591 or MetaCyc_GHSI_2632_MONOMER.
- succinyl-CoA(5-) ⇌ (R)-methylmalonyl-CoA(5-) in the intracellular. (R)-Methylmalonyl-CoA CoA-carbonylmutase (EC 5.4.99.2), encoded by Tbis_1618 or Tbis_1920 or Tbis_1921.
- (R)-methylmalonyl-CoA(5-) ⇌ (S)-methylmalonyl-CoA(5-) in the intracellular. Methylmalonyl-CoA epimerase (EC 5.1.99.1), encoded by Tbis_0916.
- H(+) + (S)-methylmalonyl-CoA(5-) + ADP + phosphate ⇌ ATP + bicarbonate + propionyl-CoA(4-) in the intracellular. Propanoyl-CoA:carbon-dioxide ligase (ADP-forming) (EC 6.4.1.3), encoded by Tbis_0700.
- (2S)-ethylmalonyl-CoA ⇌ (S)-ethylmalonyl-CoA in the intracellular. (2S)-ethylmalonyl-CoA epimerase (EC 5.1.99.1), encoded by Tbis_0916.
- H2O + crotonoyl-CoA(4-) ⇌ (R)-3-hydroxybutanoyl-CoA(4-) in the intracellular. (3R)-3-Hydroxybutanoyl-CoA hydro-lyase (EC 1.1.1.36, 4.2.1.55), no gene assigned.

Genes: Tbis_2276, MetaCyc_GHSI_2309_MONOMER, Tbis_0520, Tbis_0663, Tbis_3004, MetaCyc_GHSI_534_MONOMER, MetaCyc_GHSI_678_MONOMER, Tbis_2659, Tbis_0433, Tbis_0531, Tbis_0917, Tbis_1802, Tbis_3121, Tbis_1258, Tbis_1262, Tbis_1738, MetaCyc_GHSI_1281_MONOMER, MetaCyc_GHSI_1285_MONOMER, MetaCyc_GHSI_1763_MONOMER, Tbis_2591, MetaCyc_GHSI_2632_MONOMER, Tbis_2242, Tbis_0961, MetaCyc_GHSI_2275_MONOMER, Tbis_1618, Tbis_1920, Tbis_1921, Tbis_0916, Tbis_0700, Tbis_1139, MetaCyc_GHSI_1160_MONOMER, Tbis_1865, Tbis_2544, MetaCyc_GHSI_2584_MONOMER, Tbis_1136, Tbis_1137, Tbis_1138, Tbis_2143, Tbis_0960, MetaCyc_GHSI_1722_MONOMER, Tbis_0236, MetaCyc_GHSI_243_MONOMER, Tbis_2726, MetaCyc_GHSI_1481_MONOMER

Subsystem: Glyoxylate and dicarboxylate metabolism